# Biotin metabolism - Chlamydia trachomatis B/TZ1A828/OT
KEGG pathway ctz00780
Organism: Chlamydia trachomatis B/TZ1A828/OT (Prokaryotes > Bacteria > Chlamydiota > Chlamydia)
Projected from a reference pathway through KEGG orthologs, so not all of it need apply to this organism.
Class: Metabolism > Metabolism of cofactors and vitamins

[Pimeloyl-ACP biosynthesis, BioC-BioH pathway, malonyl-ACP => pimeloyl-ACP (module M00572, partly present)]
1) Malonyl-[acyl-carrier protein] => Malonyl-[acp] methyl ester. Reaction R09543. No gene is listed for this step.
2) Malonyl-[acp] methyl ester => 3-Ketoglutaryl-[acp] methyl ester. Malonyl-[acp] methyl ester + Malonyl-[acyl-carrier protein] <=> 3-Ketoglutaryl-[acp] methyl ester + CO2 + Acyl-carrier protein (R10115, EC 2.3.1.179). Catalysed by 3-oxoacyl-[acyl-carrier-protein] synthase II: fabF (CTB_7751).
3) 3-Ketoglutaryl-[acp] methyl ester => 3-Hydroxyglutaryl-[acp] methyl ester. 3-Ketoglutaryl-[acp] methyl ester + NADPH + H+ <=> 3-Hydroxyglutaryl-[acp] methyl ester + NADP+ (R10116, EC 1.1.1.100). Catalysed by 3-oxoacyl-[acyl-carrier protein] reductase: fabG (CTB_2321).
4) 3-Hydroxyglutaryl-[acp] methyl ester => Enoylglutaryl-[acp] methyl ester. 3-Hydroxyglutaryl-[acp] methyl ester <=> Enoylglutaryl-[acp] methyl ester + H2O (R10117, EC 4.2.1.59). Catalysed by 3-hydroxyacyl-[acyl-carrier-protein] dehydratase: fabZ (CTB_5351).
5) Enoylglutaryl-[acp] methyl ester => Glutaryl-[acp] methyl ester. Enoylglutaryl-[acp] methyl ester + NADPH + H+ <=> Glutaryl-[acp] methyl ester + NADP+ (R10118, EC 1.3.1.10). Catalysed by enoyl-[acyl-carrier protein] reductase I: fabI (CTB_1031).
6) Glutaryl-[acp] methyl ester => 3-Ketopimeloyl-[acp] methyl ester. Glutaryl-[acp] methyl ester + Malonyl-[acyl-carrier protein] <=> 3-Ketopimeloyl-[acp] methyl ester + CO2 + Acyl-carrier protein (R10119, EC 2.3.1.179). Catalysed by 3-oxoacyl-[acyl-carrier-protein] synthase II: fabF.
7) 3-Ketopimeloyl-[acp] methyl ester => 3-Hydroxypimeloyl-[acp] methyl ester. 3-Ketopimeloyl-[acp] methyl ester + NADPH + H+ <=> 3-Hydroxypimeloyl-[acp] methyl ester + NADP+ (R10120, EC 1.1.1.100). Catalysed by 3-oxoacyl-[acyl-carrier protein] reductase: fabG.
8) 3-Hydroxypimeloyl-[acp] methyl ester => Enoylpimeloyl-[acp] methyl ester. 3-Hydroxypimeloyl-[acp] methyl ester <=> Enoylpimeloyl-[acp] methyl ester + H2O (R10121, EC 4.2.1.59). Catalysed by 3-hydroxyacyl-[acyl-carrier-protein] dehydratase: fabZ.
9) Enoylpimeloyl-[acp] methyl ester => Pimeloyl-[acyl-carrier protein] methyl ester. Enoylpimeloyl-[acp] methyl ester + NADPH + H+ <=> Pimeloyl-[acyl-carrier protein] methyl ester + NADP+ (R10122, EC 1.3.1.10). Catalysed by enoyl-[acyl-carrier protein] reductase I: fabI.
10) Pimeloyl-[acyl-carrier protein] methyl ester => Pimeloyl-[acyl-carrier protein]. Reaction R09725. No gene is listed for this step.

[Further reactions]
- Pimeloyl-[acyl-carrier protein] => 8-Amino-7-oxononanoate. Pimeloyl-[acyl-carrier protein] + L-Alanine <=> 8-Amino-7-oxononanoate + Acyl-carrier protein + CO2 (R10124, EC 2.3.1.47). Catalysed by 8-amino-7-oxononanoate synthase: bioF (CTB_7821).
- Pimeloyl-CoA => 8-Amino-7-oxononanoate. Pimeloyl-CoA + L-Alanine <=> 8-Amino-7-oxononanoate + CoA + CO2 (R03210, EC 2.3.1.47). Catalysed by 8-amino-7-oxononanoate synthase: bioF.
- Biotin => Biotinyl-5'-AMP. ATP + Biotin <=> Diphosphate + Biotinyl-5'-AMP (R01074, EC 6.3.4.15). Catalysed by BirA family transcriptional regulator, biotin operon repressor / biotin---[acetyl-CoA-carboxylase] ligase: birA (CTB_7301).
- Biotinyl-5'-AMP => Holo-[carboxylase]. Biotinyl-5'-AMP + Apo-[carboxylase] <=> AMP + Holo-[carboxylase] (R05145, EC 6.3.4.15). Catalysed by BirA family transcriptional regulator, biotin operon repressor / biotin---[acetyl-CoA-carboxylase] ligase: birA.
